Intracellular demand in an organism or community that the file does not name
Subsystem of iGC535 (cristalzucsd/Nitrosomonaseuropaea), a genome-scale metabolic model of an organism or community that the file does not name. It holds 4 reactions.
The model file names no subsystems; reactions are grouped by the subsystem or pathway that their identifiers have in BiGG, VMH, KEGG or MetaCyc, so a group may be only a fragment of its pathway.

Boundary reactions, cytosol, leaves the system: Succinate; S-Adenosyl-4-methylthio-2-oxobutanoate; 5'-Deoxyadenosine; P-Cresol.